One subsystem of KBase model GCF_001693675.1, a genome-scale metabolic model of Streptomyces clavuligerus: 7 reactions and 6 genes.
The model file names no subsystems; reactions are grouped by the subsystem or pathway that their identifiers have in BiGG, VMH, KEGG or MetaCyc, so a group may be only a fragment of its pathway.

- NADP + 5-Methyltetrahydrofolate <=> NADPH + H+ + 5-10-Methylenetetrahydrofolate in the cytosol. 5-methyltetrahydrofolate:NADP+ oxidoreductase (EC 1.5.1.20), encoded by BB341_RS21525 and BB341_RS28825.
- NADP + 5-10-Methylenetetrahydrofolate <=> NADPH + 5-10-Methenyltetrahydrofolate in the cytosol. 5,10-methylenetetrahydrofolate:NADP+ oxidoreductase (EC 1.5.1.5), encoded by BB341_RS09995.
- H2O + 5-10-Methenyltetrahydrofolate <=> H+ + 10-Formyltetrahydrofolate in the cytosol. 5,10-Methenyltetrahydrofolate 5-hydrolase(decyclizing) (EC 3.5.4.9), encoded by BB341_RS09995.
- NAD + 5-Methyltetrahydrofolate <=> NADH + H+ + 5-10-Methylenetetrahydrofolate in the cytosol. 5-methyltetrahydrofolate:NAD+ oxidoreductase (EC 1.5.1.20), encoded by BB341_RS21525 and BB341_RS28825.
- ATP + 5-Formyltetrahydrofolate => ADP + Phosphate + 5-10-Methenyltetrahydrofolate in the cytosol. 5-Formyltetrahydrofolate cyclo-ligase (ADP-forming) (EC 6.3.3.2), encoded by BB341_RS16805.
- NADP + Tetrahydrofolate <=> NADPH + H+ + Dihydrofolate in the cytosol. 5,6,7,8-Tetrahydrofolate:NADP+ oxidoreductase (EC 1.5.1.3), encoded by BB341_RS03915 and BB341_RS08225.
- NADP + Dihydrofolate <=> NADPH + H+ + Folate in the cytosol. Dihydrofolate:NADP+ oxidoreductase (EC 1.5.1.3), encoded by BB341_RS03915 and BB341_RS08225.

Genes: BB341_RS21525, BB341_RS28825, BB341_RS09995, BB341_RS16805, BB341_RS03915, BB341_RS08225

Subsystem: One carbon pool by folate